Streptomycin biosynthesis in Verrucomicrobia bacterium CIM:MAG 792 1 (metagenomic species pangenome msp_1182)
Subsystem of Gut microbiome atlas model msp_1182, a genome-scale metabolic model of Verrucomicrobia bacterium CIM:MAG 792 1 (metagenomic species pangenome msp_1182). It holds 6 reactions.
The model file names no subsystems; reactions are grouped by the subsystem or pathway that their identifiers have in BiGG, VMH, KEGG or MetaCyc, so a group may be only a fragment of its pathway.

reaction | equation | compartment | EC | gene rule | PMID
ATP:D-glucose 6-phosphotransferase | ATP + D-Glucose -> ADP + D-glucose-6-phosphate | cytosol | 2.7.1.1, 2.7.1.2 | - | -
myo-Inositol:NAD+ 2-oxidoreductase | NADH + H+ + 2-Inosose -> NAD + L-Inositol | cytosol | 1.1.1.18 | - | -
1D-myo-Inositol 3-phosphate phosphahydrolase | H2O + Inositol 3-phosphate -> Phosphate + H+ + L-Inositol | cytosol | 3.1.3.25 | - | -
dTTP:alpha-D-glucose-1-phosphate thymidylyltransferase | Glucose-1-phosphate + TTP <-> PPi + dTDPglucose | cytosol | 2.7.7.24, 2.7.7.33 | - | -
dTDPglucose 4,6-hydro-lyase | dTDPglucose -> H2O + dTDP-4-oxo-6-deoxy-D-glucose | cytosol | 4.2.1.46 | - | -
dTDP-6-deoxy-L-mannose:NADP+ 4-oxidoreductase | NADPH + H+ + dTDP-4-oxo-L-rhamnose -> NADP + dTDP-rhamnose | cytosol | 1.1.1.133 | - | -